Cardiolipin Biosynthesis CL(22:5(4Z,7Z,10Z,13Z,16Z)/16:0/22:5(4Z,7Z,10Z,13Z,16Z)/22:5(7Z,10Z,13Z,16Z,19Z)) (SMP0080027, PW081043)

Organism: Bos taurus
Category: Metabolic

Summary:
Cardiolipin (CL) is an important component of the inner mitochondrial membrane where it constitutes about 20% of the total lipid composition. It is essential for the optimal function of numerous enzymes that are involved in mitochondrial energy metabolism. (Wikipedia) Cardiolipin biosynthesis occurs mainly in the mitochondria, but there also exists an alternative synthesis route for CDP-diacylglycerol that takes place in the endoplasmic reticulum. This second route may supplement this pathway. All membrane-localized enzymes are coloured dark green in the image. First, dihydroxyacetone phosphate (or glycerone phosphate) from glycolysis is used by the cytosolic enzyme glycerol-3-phosphate dehydrogenase [NAD(+)] to synthesize sn-glycerol 3-phosphate. Second, the mitochondrial outer membrane enzyme glycerol-3-phosphate acyltransferase esterifies an acyl-group to the sn-1 position of sn-glycerol 3-phosphate to form 1-acyl-sn-glycerol 3-phosphate (lysophosphatidic acid or LPA). Third, the enzyme 1-acyl-sn-glycerol-3-phosphate acyltransferase converts LPA into phosphatidic acid (PA or 1,2-diacyl-sn-glycerol 3-phosphate) by esterifying an acyl-group to the sn-2 position of the glycerol backbone. PA is then transferred to the inner mitochondrial membrane to continue cardiolipin synthesis. Fourth, magnesium-dependent phosphatidate cytidylyltransferase catalyzes the conversion of PA into CDP-diacylglycerol. Fifth, CDP-diacylglycerol--glycerol-3-phosphate 3-phosphatidyltransferase synthesizes phosphatidylglycerophosphate (PGP). Sixth, phosphatidylglycerophosphatase and protein-tyrosine phosphatase dephosphorylates PGP to form phosphatidylglycerol (PG). Last, cardiolipin synthase catalyzes the synthesis of cardiolipin by transferring a phosphatidyl group from a second CDP-diacylglycerol to PG. It requires a divalent metal cation cofactor.

Reactions:
1. NADH + Dihydroxyacetone phosphate + Hydrogen Ion => NAD + Glycerol 3-phosphate; enzyme: Glycerol-3-phosphate dehydrogenase [NAD(+)], cytoplasmic (GPD1)
2. Osbondoyl-CoA + Glycerol 3-phosphate => Coenzyme A + LPA(22:5(4Z,7Z,10Z,13Z,16Z)/0:0); enzyme: Dihydroxyacetone phosphate acyltransferase (GNPAT)
3. Palmityl-CoA + LPA(22:5(4Z,7Z,10Z,13Z,16Z)/0:0) => Coenzyme A + PA(22:5(4Z,7Z,10Z,13Z,16Z)/16:0); enzyme: 1-acyl-sn-glycerol-3-phosphate acyltransferase delta (AGPAT4)
4. Transport: PA(22:5(4Z,7Z,10Z,13Z,16Z)/16:0) [Mitochondrial Outer Membrane] => PA(22:5(4Z,7Z,10Z,13Z,16Z)/16:0) [Mitochondrial Inner Membrane]
5. Cytidine triphosphate + PA(22:5(4Z,7Z,10Z,13Z,16Z)/16:0) => Pyrophosphate + CDP-DG(22:5(4Z,7Z,10Z,13Z,16Z)/16:0); enzyme: Phosphatidate cytidylyltransferase 2 (CDS2); EC 2.7.7.41
6. Glycerol 3-phosphate + CDP-DG(22:5(4Z,7Z,10Z,13Z,16Z)/16:0) => Cytidine monophosphate + PGP(22:5(4Z,7Z,10Z,13Z,16Z)/16:0); enzyme: CDP-diacylglycerol--glycerol-3-phosphate 3-phosphatidyltransferase, mitochondrial (PGS1); EC 2.7.8.5
7. Water + PGP(22:5(4Z,7Z,10Z,13Z,16Z)/16:0) => PG(22:5(4Z,7Z,10Z,13Z,16Z)/16:0) + Phosphate; enzyme: Protein tyrosine phosphatase, mitochondrial 1 (PTPMT1)
8. PG(22:5(4Z,7Z,10Z,13Z,16Z)/16:0) + CDP-DG(22:5(4Z,7Z,10Z,13Z,16Z)/22:5(7Z,10Z,13Z,16Z,19Z)) => Cytidine monophosphate + CL(22:5(4Z,7Z,10Z,13Z,16Z)/16:0/22:5(4Z,7Z,10Z,13Z,16Z)/22:5(7Z,10Z,13Z,16Z,19Z)); enzyme: CRLS1 protein (CRLS1)

Linked pathways:
Glycolysis via Dihydroxyacetone phosphate

Proteins:
Glycerol-3-phosphate dehydrogenase [NAD(+)], cytoplasmic (GPD1, Q5EA88); Phosphatidate cytidylyltransferase 2 (CDS2, A0JNC1); Dihydroxyacetone phosphate acyltransferase (GNPAT, A4IF87); CDP-diacylglycerol--glycerol-3-phosphate 3-phosphatidyltransferase, mitochondrial (PGS1, Q2KJ28); CRLS1 protein (CRLS1, A5PJS7); Protein tyrosine phosphatase, mitochondrial 1 (PTPMT1, Q2NKZ7); 1-acyl-sn-glycerol-3-phosphate acyltransferase delta (AGPAT4, Q5E9R2)

Metabolites:
CDP-DG(22:5(4Z,7Z,10Z,13Z,16Z)/16:0); CDP-DG(22:5(4Z,7Z,10Z,13Z,16Z)/22:5(7Z,10Z,13Z,16Z,19Z)); CL(22:5(4Z,7Z,10Z,13Z,16Z)/16:0/22:5(4Z,7Z,10Z,13Z,16Z)/22:5(7Z,10Z,13Z,16Z,19Z)); Coenzyme A; Cytidine monophosphate; Cytidine triphosphate; Dihydroxyacetone phosphate; Glycerol 3-phosphate; Hydrogen Ion; LPA(22:5(4Z,7Z,10Z,13Z,16Z)/0:0); NAD; NADH; Osbondoyl-CoA; PA(22:5(4Z,7Z,10Z,13Z,16Z)/16:0); PG(22:5(4Z,7Z,10Z,13Z,16Z)/16:0); PGP(22:5(4Z,7Z,10Z,13Z,16Z)/16:0); Palmityl-CoA; Phosphate; Pyrophosphate; Water